AGORA2 Acinetobacter baumannii AB 2008 15 45: Vitamin B2 metabolism
Organism: Acinetobacter baumannii AB 2008 15 45
13 reactions and 12 genes.

- D-ribulose 5-phosphate(2-) => 3,4-dihydroxy-2-butanone 4-phosphate + Formate + H+ in the cytosol. 3,4-Dihydroxy-2-butanone-4-phosphate synthase (EC 4.1.99.12), encoded by 1221256.3."3726_6.peg or 1221256.3.653_6".peg. MetaNetX MNXR26412.
- 4-(1-D-Ribitylamino)-5-aminouracil + 3,4-dihydroxy-2-butanone 4-phosphate => 6,7-Dimethyl-8-(1-D-ribityl)lumazine + 2 H2O + phosphate in the cytosol. riboflavin synthase (EC 2.5.1.9), encoded by 1221256.3.654_8.peg. MetaNetX MNXR82301.
- 2 6,7-Dimethyl-8-(1-D-ribityl)lumazine => 4-(1-D-Ribitylamino)-5-aminouracil + Riboflavin in the cytosol. riboflavin synthase (EC 2.5.1.9), encoded by 1221256.3.1061_10.peg. MetaNetX MNXR84099.
- ATP + Riboflavin => ADP + FMN + H+ in the cytosol. Riboflavin Kinase (EC 2.7.1.26), encoded by 1221256.3.1500_17_19.peg. KEGG R00549; MetaNetX MNXR103429.
- ATP + FMN + H+ => FAD + Diphosphate in the cytosol. FMN Adenylyltransferase (EC 2.7.7.2), encoded by 1221256.3.1500_17_19.peg. Rhea 17240; KEGG R00161; MetaNetX MNXR95501.
- FMN + H+ + NADH => Reduced FMN + NAD+ in the cytosol. FMN reductase (EC 1.5.1.29), encoded by B752_RS0116470. MetaNetX MNXR69003.
- 2,5-Diamino-6-(ribosylamino)-4-(3H)-pyrimidinone 5-phosphate + H2O + H+ => 5-Amino-6-(5-phosphoribosylamino)uracil + Ammonium in the cytosol. diaminohydroxyphosphoribosylaminopryrimidine deaminase (25drapp) (EC 3.5.4.26), encoded by 1221256.3.1059_2_5.peg.
- 5-Amino-6-(5-phosphoribosylamino)uracil + H+ + NADPH => 5-Amino-6-(5-phosphoribitylamino)uracil + NADP+ in the cytosol. 5-amino-6-(5-phosphoribosylamino)uracil reductase (EC 1.1.1.193), encoded by 1221256.3.1059_2_5.peg. MetaNetX MNXR745.
- 5-Amino-6-(5-phosphoribitylamino)uracil + H2O => 4-(1-D-Ribitylamino)-5-aminouracil + phosphate in the cytosol. pyrimidine phosphatase (EC 3.1.3.-), no gene assigned. MetaNetX MNXR4352.
- GTP + 3 H2O => 2,5-Diamino-6-hydroxy-4-(5-phosphoribosylamino)-pyrimidine + Formate + 2 H+ + Diphosphate in the cytosol. GTP cyclohydrolase II (EC 3.5.4.25), encoded by 1221256.3."3371.peg or 1221256.3.653_6".peg. MetaNetX MNXR2835.
- 2,5-Diamino-6-hydroxy-4-(5-phosphoribosylamino)-pyrimidine + H2O + H+ => 5-Amino-6-(5-phosphoribosylamino)uracil + Ammonium in the cytosol. diaminohydroxyphosphoribosylaminopyrimidine deaminase (EC 3.5.4.26), encoded by B752_RS0105645 and B752_RS0105645. MetaNetX MNXR82287.
- ATP + GTP => AMP + Guanosine 3-diphosphate 5-triphosphate + H+ in the cytosol. GTP diphosphokinase (EC 2.7.6.5), encoded by B752_RS0101820 or B752_RS0117135. MetaNetX MNXR69192.
- H2O + NMN => phosphate + N-Ribosylnicotinamide in the cytosol. 5-Nucleotidase (dTMP) (EC 3.1.3.35, 3.1.3.5, 3.1.3.89), encoded by B752_RS0109855. MetaNetX MNXR15016.

Genes: 1221256.3.1059_2_5.peg, 1221256.3."3726_6.peg, 1221256.3.653_6".peg, B752_RS0105645, 1221256.3.1500_17_19.peg, B752_RS0116470, 1221256.3."3371.peg, B752_RS0101820, B752_RS0117135, B752_RS0109855, 1221256.3.654_8.peg, 1221256.3.1061_10.peg